Central Metabolism in an organism or community that the file does not name
Subsystem of L_paracasei (behzadk/ParaGEM), a genome-scale metabolic model of an organism or community that the file does not name. It holds 4 reactions and 4 genes.
The model file names no subsystems; reactions are grouped by the subsystem or pathway that their identifiers have in BiGG, VMH, KEGG or MetaCyc, so a group may be only a fragment of its pathway.

1. Gamma-hydroxybutyrate dehydrogenase (NADPH), EC 1.1.1.-, 1.1.1.
   H+ + NADPH + Succinic semialdehyde ⇌ Gamma-hydroxybutyrate + NADP+  (cytosol)
   Genes: ATCCSD5275_01737

2. Isobutyryl-CoA mutase, EC 5.4.99.13
   Butanoyl-CoA ⇌ Isobutyryl-CoA  (cytosol)

3. Inositol 2-dehydrogenase, EC 1.1.1.18
   Myo-Inositol + NAD+ → H+ + NADH + 2-Inosose  (cytosol)
   Genes: ATCCSD5275_01353 or ATCCSD5275_02392

4. Pyruvate,phosphate dikinase., EC 2.7.9.1
   ATP + Phosphate + Pyruvate → AMP + H+ + Phosphoenolpyruvate + Diphosphate  (cytosol)
   Genes: ATCCSD5275_02687